Lactobacillus rhamnosus strain 186_LRHA (Tjmoutinho/Lactobacillus): Starch and sucrose metabolism
Organism: Lacticaseibacillus rhamnosus
12 reactions and 15 genes.
The model file names no subsystems; reactions are grouped by the subsystem or pathway that their identifiers have in BiGG, VMH, KEGG or MetaCyc, so a group may be only a fragment of its pathway.

1. ATP:alpha-D-glucose-1-phosphate adenylyltransferase, EC 2.7.7.27
   ATP + Glucose-1-phosphate <=> PPi + ADPglucose  (cytosol)
   Genes: 47715__SBML_DOTeSBML_DOT__peg_._1440 and 47715__SBML_DOTeSBML_DOT__peg_._1441

2. alpha,alpha-Trehalose:orthophosphate beta-D-glucosyltransferase, EC 2.4.1.64
   Phosphate + TRHL <=> D-Glucose + beta-D-Glucose 1-phosphate  (cytosol)
   Genes: 47715__SBML_DOTeSBML_DOT__peg_._925

3. Maltose:phosphate 1-beta-D-glucosyltransferase, EC 2.4.1.8
   Phosphate + Maltose <=> D-Glucose + beta-D-Glucose 1-phosphate  (cytosol)
   Genes: 47715__SBML_DOTeSBML_DOT__peg_._925

4. alpha,alpha-Trehalose-6-phosphate phosphoglucohydrolase, EC 3.2.1.122, 3.2.1.93
   H2O + Trehalose 6-phosphate <=> D-Glucose + D-glucose-6-phosphate  (cytosol)
   Genes: 47715__SBML_DOTeSBML_DOT__peg_._675

5. Maltodextrin glucosidase (maltotriose), EC 2.4.1.8, 3.2.1.20
   H2O + Amylotriose <=> D-Glucose + Maltose  (cytosol)
   Genes: 47715__SBML_DOTeSBML_DOT__peg_._1019 or 47715__SBML_DOTeSBML_DOT__peg_._1638

6. alpha,alpha-Trehalose glucohydrolase, EC 3.2.1.28
   H2O + TRHL <=> 2 D-Glucose  (cytosol)
   Genes: 47715__SBML_DOTeSBML_DOT__peg_._2574

7. maltose glucohydrolase, EC 3.2.1.20
   H2O + Maltose => 2 D-Glucose  (cytosol)
   Genes: (47715__SBML_DOTeSBML_DOT__peg_._1019 or 47715__SBML_DOTeSBML_DOT__peg_._1638) or (47715__SBML_DOTeSBML_DOT__peg_._2464 or 47715__SBML_DOTeSBML_DOT__peg_._2617 or 47715__SBML_DOTeSBML_DOT__peg_._46)

8. beta-D-Glucose 1-phosphate 1,6-phosphomutase, EC 5.4.2.6
   beta-D-Glucose 1-phosphate <=> beta-D-Glucose 6-phosphate  (cytosol)
   Genes: 47715__SBML_DOTeSBML_DOT__peg_._924 or 47715__SBML_DOTeSBML_DOT__peg_._924

9. cellobiose glucohydrolase, EC 3.2.1.21
   H2O + CELB => 2 beta-D-Glucose  (cytosol)
   Genes: 47715__SBML_DOTeSBML_DOT__peg_._595

10. 3-phospho-D-glyceroyl-phosphate:alpha-D-glucose-1-phosphate 6-phosphotransferase, EC 2.7.1.106
   H+ + Glucose-1-phosphate + 1,3-Bisphospho-D-glycerate <=> 3-Phosphoglycerate + alpha-D-glucose-1,6-biphosphate  (cytosol)
   Genes: 47715__SBML_DOTeSBML_DOT__peg_._982

11. Maltose-6'-phosphate 6-phosphoglucohydrolase, EC 3.2.1.122
   H2O + maltose-6-phosphate => D-Glucose + D-glucose-6-phosphate  (cytosol)
   Genes: 47715__SBML_DOTeSBML_DOT__peg_._1653 or 47715__SBML_DOTeSBML_DOT__peg_._2640

12. cellobiose glucohydrolase, EC 3.2.1.21, 3.2.1.74
   H2O + CELB => 2 D-Glucose  (cytosol)
   Genes: 47715__SBML_DOTeSBML_DOT__peg_._595